A KEGG organism pathway
Organism: Aspergillus oryzae (Eukaryotes > Fungi > Ascomycetes > Eurotiomycetes) (part 1 of 2)
The steps and any description are KEGG's general ones. This genome's genes are matched to them by orthology.

## Reaction sequence 1
(1) Glycine => 5-Aminolevulinate. Succinyl-CoA + Glycine <=> 5-Aminolevulinate + CoA + CO2 (R00830, EC 2.3.1.37). Catalysed by 5-aminolevulinate synthase: unnamed protein product (AO090009000630).
(2) 5-Aminolevulinate => Porphobilinogen. 2 5-Aminolevulinate <=> Porphobilinogen + 2 H2O (R00036, EC 4.2.1.24). Catalysed by porphobilinogen synthase: unnamed protein product (AO090005001652).
(3) Porphobilinogen => Hydroxymethylbilane. 4 Porphobilinogen + H2O <=> Hydroxymethylbilane + 4 Ammonia (R00084, EC 2.5.1.61). Catalysed by hydroxymethylbilane synthase: unnamed protein product (AO090012000205), unnamed protein product (AO090103000151), unnamed protein product (AO090120000294).
(4) Hydroxymethylbilane => Uroporphyrinogen III. Hydroxymethylbilane <=> Uroporphyrinogen III + H2O (R03165, EC 4.2.1.75). Catalysed by uroporphyrinogen-III synthase: unnamed protein product (AO090003000401).
(5) Uroporphyrinogen III => Coproporphyrinogen III. Uroporphyrinogen III <=> Coproporphyrinogen III + 4 CO2 (R03197, EC 4.1.1.37). Catalysed by uroporphyrinogen decarboxylase: unnamed protein product (AO090003000803).
(6) Coproporphyrinogen III => Protoporphyrinogen IX. Coproporphyrinogen III + Oxygen <=> Protoporphyrinogen IX + 2 CO2 + 2 H2O (R03220, EC 1.3.3.3). Catalysed by coproporphyrinogen III oxidase: unnamed protein product (AO090012000998).
(7) Protoporphyrinogen IX => Protoporphyrin. Protoporphyrinogen IX + 3 Oxygen <=> Protoporphyrin + 3 Hydrogen peroxide (R03222, EC 1.3.3.4). Catalysed by protoporphyrinogen/coproporphyrinogen III oxidase: unnamed protein product (AO090001000500).
(8) Protoporphyrin => Heme. Protoporphyrin + Fe2+ <=> Heme + 2 H+ (R00310, EC 4.98.1.1). Catalysed by protoporphyrin/coproporphyrin ferrochelatase: unnamed protein product (AO090701000682).

## Reaction sequence 2 (genes listed for only part of it)
(1) 4-Hydroxybenzoate + all-trans-Polyprenyl diphosphate => 4-Hydroxy-3-polyprenylbenzoate. all-trans-Polyprenyl diphosphate + 4-Hydroxybenzoate <=> 4-Hydroxy-3-polyprenylbenzoate + Diphosphate (R05000, EC 2.5.1.39). Catalysed by 4-hydroxybenzoate polyprenyltransferase: unnamed protein product (AO090023001001).
(2) 4-Hydroxy-3-polyprenylbenzoate => 3,4-Dihydroxy-5-polyprenylbenzoate. 4-Hydroxy-3-polyprenylbenzoate + 2 Reduced [2Fe-2S] ferredoxin + Oxygen + 2 H+ <=> 3,4-Dihydroxy-5-polyprenylbenzoate + 2 Oxidized [2Fe-2S] ferredoxin + H2O (R08770, EC 1.14.15.45). Catalysed by 4-hydroxy-3-polyprenylbenzoate 5-hydroxylase / 2-methoxy-6-polyprenylphenol 4-hydroxylase: unnamed protein product (AO090009000294).
(3) 3,4-Dihydroxy-5-polyprenylbenzoate => 3-Methoxy-4-hydroxy-5-polyprenylbenzoate. 3,4-Dihydroxy-5-polyprenylbenzoate + S-Adenosyl-L-methionine <=> 3-Methoxy-4-hydroxy-5-polyprenylbenzoate + S-Adenosyl-L-homocysteine (R08771, EC 2.1.1.114). Catalysed by polyprenyldihydroxybenzoate methyltransferase / 3-demethylubiquinol 3-O-methyltransferase: unnamed protein product (AO090003001180).
(4) 3-Methoxy-4-hydroxy-5-polyprenylbenzoate => 2-Polyprenyl-6-methoxyphenol. 3-Methoxy-4-hydroxy-5-polyprenylbenzoate <=> 2-Polyprenyl-6-methoxyphenol + CO2 (R08772, EC 4.1.1.130). Catalysed by 4-hydroxy-3-methoxy-5-polyprenylbenzoate decarboxylase: unnamed protein product (AO090020000109).
(5) 2-Polyprenyl-6-methoxyphenol => 2-Methoxy-6-all-trans-polyprenyl-1,4-benzoquinol. 2-Polyprenyl-6-methoxyphenol + 2 Reduced [2Fe-2S] ferredoxin + Oxygen + 2 H+ <=> 2-Methoxy-6-all-trans-polyprenyl-1,4-benzoquinol + 2 Oxidized [2Fe-2S] ferredoxin + H2O (R13426, EC 1.14.15.46). Catalysed by 4-hydroxy-3-polyprenylbenzoate 5-hydroxylase / 2-methoxy-6-polyprenylphenol 4-hydroxylase: unnamed protein product.
(6) 2-Methoxy-6-all-trans-polyprenyl-1,4-benzoquinol => 5-Methoxy-2-methyl-3-(all-trans-polyprenyl)benzene-1,4-diol. S-Adenosyl-L-methionine + 2-Methoxy-6-all-trans-polyprenyl-1,4-benzoquinol <=> S-Adenosyl-L-homocysteine + 5-Methoxy-2-methyl-3-(all-trans-polyprenyl)benzene-1,4-diol (R09737, EC 2.1.1.201). Catalysed by 2-methoxy-6-polyprenyl-1,4-benzoquinol methylase: unnamed protein product (AO090001000559).
(7) 5-Methoxy-2-methyl-3-(all-trans-polyprenyl)benzene-1,4-diol => 2-Polyprenyl-3-methyl-6-methoxy-1,4-benzoquinone. Reaction R13456. No gene is listed for this step.
(8) 2-Polyprenyl-3-methyl-6-methoxy-1,4-benzoquinone => 2-Polyprenyl-3-methyl-5-hydroxy-6-methoxy-1,4-benzoquinone. 2-Polyprenyl-3-methyl-6-methoxy-1,4-benzoquinone + NADH + Oxygen <=> 2-Polyprenyl-3-methyl-5-hydroxy-6-methoxy-1,4-benzoquinone + NAD+ + H2O (R13408, EC 1.14.13.253). Catalysed by 3-demethoxyubiquinone 3-hydroxylase (NADH): unnamed protein product (AO090011000456).
(9) 2-Polyprenyl-3-methyl-5-hydroxy-6-methoxy-1,4-benzoquinone => Ubiquinone. 2-Polyprenyl-3-methyl-5-hydroxy-6-methoxy-1,4-benzoquinone + S-Adenosyl-L-methionine <=> Ubiquinone + S-Adenosyl-L-homocysteine (R08781, EC 2.1.1.64). Catalysed by polyprenyldihydroxybenzoate methyltransferase / 3-demethylubiquinol 3-O-methyltransferase: unnamed protein product.

## Reaction sequence 3
(1) IMP => N6-(1,2-Dicarboxyethyl)-AMP. GTP + IMP + L-Aspartate <=> GDP + Orthophosphate + N6-(1,2-Dicarboxyethyl)-AMP (R01135, EC 6.3.4.4). Catalysed by adenylosuccinate synthase: unnamed protein product (AO090005001150).
(2) N6-(1,2-Dicarboxyethyl)-AMP => AMP. N6-(1,2-Dicarboxyethyl)-AMP <=> Fumarate + AMP (R01083, EC 4.3.2.2). Catalysed by adenylosuccinate lyase: unnamed protein product (AO090026000450).
(3) AMP => ADP. ATP + AMP <=> 2 ADP (R00127, EC 2.7.4.3). Catalysed by adenylate kinase: unnamed protein product (AO090012001004); adenylate kinase: unnamed protein product (AO090009000705). Alternatively: Nucleoside triphosphate + AMP <=> NDP + ADP (R00333, EC 2.7.4.10). Catalysed by nucleoside-triphosphate--adenylate kinase: unnamed protein product (AO090005000758).
(4) ADP => ATP. ATP + NDP <=> ADP + Nucleoside triphosphate (R00331, EC 2.7.4.6). Catalysed by nucleoside-diphosphate kinase: unnamed protein product (AO090102000558).

## Reaction sequence 4
(1) UMP <=> UDP. ATP + UMP <=> ADP + UDP (R00158, EC 2.7.4.14). Catalysed by UMP-CMP kinase: unnamed protein product (AO090026000815), unnamed protein product (AO090102000574).
(2) UDP <=> UTP. ATP + UDP <=> ADP + UTP (R00156, EC 2.7.4.6). Catalysed by nucleoside-diphosphate kinase: unnamed protein product.
(3) UTP => CTP. ATP + UTP + Ammonia <=> ADP + Orthophosphate + CTP (R00571, EC 6.3.4.2). Catalysed by CTP synthase: unnamed protein product (AO090026000606). Alternatively: ATP + UTP + L-Glutamine + H2O <=> ADP + Orthophosphate + CTP + L-Glutamate (R00573, EC 6.3.4.2). Catalysed by CTP synthase: unnamed protein product.
(4) CTP <=> CDP. ATP + CDP <=> ADP + CTP (R00570, EC 2.7.4.6). Catalysed by nucleoside-diphosphate kinase: unnamed protein product.

## Reaction sequence 5
(1) Tetrahydrofolate => 5,10-Methylenetetrahydrofolate. 5,10-Methylenetetrahydrofolate + Glycine + H2O <=> Tetrahydrofolate + L-Serine (R00945, EC 2.1.2.1). Catalysed by glycine hydroxymethyltransferase: unnamed protein product (AO090005001302), unnamed protein product (AO090011000915).
(2) 5,10-Methylenetetrahydrofolate <=> 5,10-Methenyltetrahydrofolate. 5,10-Methylenetetrahydrofolate + NADP+ <=> 5,10-Methenyltetrahydrofolate + NADPH (R01220, EC 1.5.1.5). Catalysed by methylenetetrahydrofolate dehydrogenase (NADP+) / methenyltetrahydrofolate cyclohydrolase / formyltetrahydrofolate synthetase: unnamed protein product (AO090005001405).
(3) 5,10-Methenyltetrahydrofolate <=> 10-Formyltetrahydrofolate. 5,10-Methenyltetrahydrofolate + H2O <=> 10-Formyltetrahydrofolate + H+ (R01655, EC 3.5.4.9). Catalysed by methylenetetrahydrofolate dehydrogenase (NADP+) / methenyltetrahydrofolate cyclohydrolase / formyltetrahydrofolate synthetase: unnamed protein product.
(4) 10-Formyltetrahydrofolate => Tetrahydrofolate. Tetrahydrofolate + Formate + ATP <=> ADP + Orthophosphate + 10-Formyltetrahydrofolate (R00943, EC 6.3.4.3). Catalysed by methylenetetrahydrofolate dehydrogenase (NADP+) / methenyltetrahydrofolate cyclohydrolase / formyltetrahydrofolate synthetase: unnamed protein product.

## Reaction sequence 6
(1) L-Glutamate => gamma-L-Glutamyl-L-cysteine. ATP + L-Glutamate + L-Cysteine <=> ADP + Orthophosphate + gamma-L-Glutamyl-L-cysteine (R00894, EC 6.3.2.2). Catalysed by glutamate---cysteine ligase catalytic subunit: unnamed protein product (AO090012000764); glutamate---cysteine ligase regulatory subunit: unnamed protein product (AO090020000623).
(2) gamma-L-Glutamyl-L-cysteine => Glutathione. ATP + gamma-L-Glutamyl-L-cysteine + Glycine <=> ADP + Orthophosphate + Glutathione (R00497, EC 6.3.2.3). Catalysed by glutathione synthase: unnamed protein product (AO090138000051), unnamed protein product (AO090701000193).

## Reaction sequence 7
(1) Octanoyl-[acp] => [Glycine cleavage system H]-N6-octanoyl-L-lysine. Octanoyl-[acp] + Glycine cleavage system H <=> [Glycine cleavage system H]-N6-octanoyl-L-lysine + Acyl-carrier protein (R12428, EC 2.3.1.181). Catalysed by lipoyl(octanoyl) transferase 2: unnamed protein product (AO090020000330).
(2) [Glycine cleavage system H]-N6-octanoyl-L-lysine => Dihydrolipoylprotein. [Glycine cleavage system H]-N6-octanoyl-L-lysine + [Fe-S] cluster scaffold protein carrying a [4Fe-4S]2+ cluster + 2 S-Adenosyl-L-methionine + 2 Reduced [2Fe-2S] ferredoxin + 8 H+ <=> Dihydrolipoylprotein + [Fe-S] cluster scaffold protein + 2 Hydrogen sulfide + 4 Fe2+ + 2 L-Methionine + 2 5'-Deoxyadenosine + 2 Oxidized [2Fe-2S] ferredoxin (R12424, EC 2.8.1.8). Catalysed by lipoyl synthase: unnamed protein product (AO090020000344).

## Reaction sequence 8 (genes listed for only part of it)
(1) L-Glutamate => L-Glutamyl-tRNA(Glu). tRNA(Glu) + L-Glutamate + ATP <=> L-Glutamyl-tRNA(Glu) + Diphosphate + AMP (R05578, EC 6.1.1.17). Catalysed by glutamyl-tRNA synthetase: unnamed protein product (AO090102000234), unnamed protein product (AO090102000566).
(2) L-Glutamyl-tRNA(Glu) => (S)-4-Amino-5-oxopentanoate. Reaction R04109. No gene is listed for this step.
(3) (S)-4-Amino-5-oxopentanoate => 5-Aminolevulinate. 5-Aminolevulinate <=> (S)-4-Amino-5-oxopentanoate (R02272, EC 5.4.3.8). Catalysed by glutamate-1-semialdehyde 2,1-aminomutase: unnamed protein product (AO090005000392), unnamed protein product (AO090020000375).
(4) 5-Aminolevulinate => Porphobilinogen. Reaction R00036 (unnamed protein product), as in step 2 of reaction sequence 1.
(5) Porphobilinogen => Hydroxymethylbilane. Reaction R00084 (unnamed protein product), as in step 3 of reaction sequence 1.
(6) Hydroxymethylbilane => Uroporphyrinogen III. Reaction R03165 (unnamed protein product), as in step 4 of reaction sequence 1.
(7) Uroporphyrinogen III => Coproporphyrinogen III. Reaction R03197 (unnamed protein product), as in step 5 of reaction sequence 1.
(8) Coproporphyrinogen III => Protoporphyrinogen IX. Reaction R03220 (unnamed protein product), as in step 6 of reaction sequence 1.
(9) Protoporphyrinogen IX => Protoporphyrin. Reaction R03222 (unnamed protein product), as in step 7 of reaction sequence 1.
(10) Protoporphyrin => Heme. Reaction R00310 (unnamed protein product), as in step 8 of reaction sequence 1.

## Reaction sequence 9 (genes listed for only part of it)
(1) GTP => 2,5-Diamino-6-(5-phospho-D-ribosylamino)pyrimidin-4(3H)-one. GTP + 4 H2O <=> Formate + 2,5-Diamino-6-(5-phospho-D-ribosylamino)pyrimidin-4(3H)-one + 2 Orthophosphate (R00425, EC 3.5.4.25). Catalysed by GTP cyclohydrolase II: unnamed protein product (AO090012000551).
(2) 2,5-Diamino-6-(5-phospho-D-ribosylamino)pyrimidin-4(3H)-one => 2,5-Diamino-6-(5-phospho-D-ribitylamino)pyrimidin-4(3H)-one. 2,5-Diamino-6-(5-phospho-D-ribosylamino)pyrimidin-4(3H)-one + NADH + H+ <=> 2,5-Diamino-6-(5-phospho-D-ribitylamino)pyrimidin-4(3H)-one + NAD+ (R09375, EC 1.1.1.302). Catalysed by 2,5-diamino-6-(ribosylamino)-4(3H)-pyrimidinone 5'-phosphate reductase: unnamed protein product (AO090038000135), unnamed protein product (AO090206000013). Alternatively: 2,5-Diamino-6-(5-phospho-D-ribosylamino)pyrimidin-4(3H)-one + NADPH + H+ <=> 2,5-Diamino-6-(5-phospho-D-ribitylamino)pyrimidin-4(3H)-one + NADP+ (R09376, EC 1.1.1.302). Catalysed by 2,5-diamino-6-(ribosylamino)-4(3H)-pyrimidinone 5'-phosphate reductase: unnamed protein product.
(3) 2,5-Diamino-6-(5-phospho-D-ribitylamino)pyrimidin-4(3H)-one => 5-Amino-6-(5'-phospho-D-ribitylamino)uracil. Reaction R09377. No gene is listed for this step.
(4) 5-Amino-6-(5'-phospho-D-ribitylamino)uracil => 5-Amino-6-(1-D-ribitylamino)uracil. Reaction R07280. No gene is listed for this step.
(5) New starting compound: D-Ribulose 5-phosphate => L-3,4-Dihydroxybutan-2-one 4-phosphate. D-Ribulose 5-phosphate <=> L-3,4-Dihydroxybutan-2-one 4-phosphate + Formate (R07281, EC 4.1.99.12). Catalysed by 3,4-dihydroxy 2-butanone 4-phosphate synthase: unnamed protein product (AO090003000439).
(6) 5-Amino-6-(1-D-ribitylamino)uracil + L-3,4-Dihydroxybutan-2-one 4-phosphate => 6,7-Dimethyl-8-(D-ribityl)lumazine. 5-Amino-6-(1-D-ribitylamino)uracil + L-3,4-Dihydroxybutan-2-one 4-phosphate <=> 6,7-Dimethyl-8-(D-ribityl)lumazine + 2 H2O + Orthophosphate (R04457, EC 2.5.1.78). Catalysed by 6,7-dimethyl-8-ribityllumazine synthase: unnamed protein product (AO090003000004).
(7) 6,7-Dimethyl-8-(D-ribityl)lumazine => Riboflavin. 2 6,7-Dimethyl-8-(D-ribityl)lumazine <=> Riboflavin + 5-Amino-6-(1-D-ribitylamino)uracil (R00066, EC 2.5.1.9). Catalysed by riboflavin synthase: unnamed protein product (AO090001000426).
(8) Riboflavin => FMN. ATP + Riboflavin <=> ADP + FMN (R00549, EC 2.7.1.26). Catalysed by riboflavin kinase: unnamed protein product (AO090001000701).
(9) FMN => FAD. ATP + FMN <=> Diphosphate + FAD (R00161, EC 2.7.7.2). Catalysed by FAD synthetase: unnamed protein product (AO090023000516).

## Reaction sequence 10 (genes listed for only part of it)
(1) L-Glutamyl-tRNA(Glu) => (S)-4-Amino-5-oxopentanoate. Reaction R04109. No gene is listed for this step.
(2) (S)-4-Amino-5-oxopentanoate => 5-Aminolevulinate. Reaction R02272 (unnamed protein product), as in step 3 of reaction sequence 8.
(3) 5-Aminolevulinate => Porphobilinogen. Reaction R00036 (unnamed protein product), as in step 2 of reaction sequence 1.
(4) Porphobilinogen => Hydroxymethylbilane. Reaction R00084 (unnamed protein product), as in step 3 of reaction sequence 1.
(5) Hydroxymethylbilane => Uroporphyrinogen III. Reaction R03165 (unnamed protein product), as in step 4 of reaction sequence 1.
(6) Uroporphyrinogen III => Precorrin 2. 2 S-Adenosyl-L-methionine + Uroporphyrinogen III <=> 2 S-Adenosyl-L-homocysteine + Precorrin 2 (R03194, EC 2.1.1.107). Catalysed by uroporphyrin-III C-methyltransferase: unnamed protein product (AO090020000339).
(7) Precorrin 2 => Sirohydrochlorin. Precorrin 2 + NAD+ <=> Sirohydrochlorin + NADH + H+ (R03947, EC 1.3.1.76). Catalysed by precorrin-2 dehydrogenase / sirohydrochlorin ferrochelatase: unnamed protein product (AO090005000430).
(8) Sirohydrochlorin => Siroheme. Siroheme + 2 H+ <=> Fe2+ + Sirohydrochlorin (R02864, EC 4.99.1.4). Catalysed by precorrin-2 dehydrogenase / sirohydrochlorin ferrochelatase: unnamed protein product.

## Reaction sequence 11 (genes listed for only part of it)
(1) L-Glutamyl-tRNA(Glu) => (S)-4-Amino-5-oxopentanoate. Reaction R04109. No gene is listed for this step.
(2) (S)-4-Amino-5-oxopentanoate => 5-Aminolevulinate. Reaction R02272 (unnamed protein product), as in step 3 of reaction sequence 8.
(3) 5-Aminolevulinate => Porphobilinogen. Reaction R00036 (unnamed protein product), as in step 2 of reaction sequence 1.
(4) Porphobilinogen => Hydroxymethylbilane. Reaction R00084 (unnamed protein product), as in step 3 of reaction sequence 1.
(5) Hydroxymethylbilane => Uroporphyrinogen III. Reaction R03165 (unnamed protein product), as in step 4 of reaction sequence 1.
(6) Uroporphyrinogen III => Coproporphyrinogen III. Reaction R03197 (unnamed protein product), as in step 5 of reaction sequence 1.
(7) Coproporphyrinogen III => Coproporphyrin III. Coproporphyrinogen III + 3 Oxygen <=> Coproporphyrin III + 3 Hydrogen peroxide (R04178, EC 1.3.3.15). Catalysed by protoporphyrinogen/coproporphyrinogen III oxidase: unnamed protein product.
(8) Coproporphyrin III => Fe-coproporphyrin III. Fe-coproporphyrin III + 2 H+ <=> Coproporphyrin III + Fe2+ (R11329, EC 4.99.1.9). Catalysed by protoporphyrin/coproporphyrin ferrochelatase: unnamed protein product.
(9) Fe-coproporphyrin III => Heme. Reaction R11522. No gene is listed for this step.

## Reaction sequence 12 (genes listed for only part of it)
(1) L-Tryptophan => L-Formylkynurenine. L-Tryptophan + Oxygen <=> L-Formylkynurenine (R00678, EC 1.13.11.52). Catalysed by indoleamine 2,3-dioxygenase: unnamed protein product (AO090003001248), unnamed protein product (AO090020000618), unnamed protein product (AO090038000578).
(2) L-Formylkynurenine => L-Kynurenine. Reaction R01959. No gene is listed for this step.
(3) L-Kynurenine => 3-Hydroxy-L-kynurenine. L-Kynurenine + Oxygen + NADPH + H+ <=> 3-Hydroxy-L-kynurenine + NADP+ + H2O (R01960, EC 1.14.13.9). Catalysed by kynurenine 3-monooxygenase: unnamed protein product (AO090005001567).
(4) 3-Hydroxy-L-kynurenine => 3-Hydroxyanthranilate. 3-Hydroxy-L-kynurenine + H2O <=> 3-Hydroxyanthranilate + L-Alanine (R02668, EC 3.7.1.3). Catalysed by kynureninase: unnamed protein product (AO090003001247), unnamed protein product (AO090011000602).
(5) 3-Hydroxyanthranilate => 2-Amino-3-carboxymuconate semialdehyde. 3-Hydroxyanthranilate + Oxygen <=> 2-Amino-3-carboxymuconate semialdehyde (R02665, EC 1.13.11.6). Catalysed by 3-hydroxyanthranilate 3,4-dioxygenase: unnamed protein product (AO090005000683), unnamed protein product (AO090023000314), unnamed protein product (AO090102000066).
(6) 2-Amino-3-carboxymuconate semialdehyde => Quinolinate. Quinolinate + H2O <=> 2-Amino-3-carboxymuconate semialdehyde (R04293). Non-enzymatic.
(7) Quinolinate => Nicotinate D-ribonucleotide. Nicotinate D-ribonucleotide + Diphosphate + CO2 <=> Quinolinate + 5-Phospho-alpha-D-ribose 1-diphosphate (R03348, EC 2.4.2.19). Catalysed by nicotinate-nucleotide pyrophosphorylase (carboxylating): unnamed protein product (AO090020000041).
(8) Nicotinate D-ribonucleotide => Deamino-NAD+. ATP + Nicotinate D-ribonucleotide <=> Diphosphate + Deamino-NAD+ (R03005, EC 2.7.7.1, 2.7.7.18). Catalysed by nicotinamide mononucleotide adenylyltransferase: unnamed protein product (AO090001000561).
(9) Deamino-NAD+ => NAD+. ATP + Deamino-NAD+ + L-Glutamine + H2O <=> AMP + Diphosphate + NAD+ + L-Glutamate (R00257, EC 6.3.5.1). Catalysed by NAD+ synthase (glutamine-hydrolysing): unnamed protein product (AO090102000540).

## Reaction sequence 13 (genes listed for only part of it)
(1) D-Glucose 1-phosphate => UDP-glucose. UTP + D-Glucose 1-phosphate <=> Diphosphate + UDP-glucose (R00289, EC 2.7.7.9). Catalysed by UTP--glucose-1-phosphate uridylyltransferase: unnamed protein product (AO090038000558).
(2) UDP-glucose => UDP-glucuronate. UDP-glucose + H2O + 2 NAD+ <=> UDP-glucuronate + 2 NADH + 2 H+ (R00286, EC 1.1.1.22). Catalysed by UDPglucose 6-dehydrogenase: unnamed protein product (AO090001000557), unnamed protein product (AO090005000972), unnamed protein product (AO090010000065).
(3) UDP-glucuronate => beta-D-Glucuronoside. Reaction R01383. No gene is listed for this step.
(4) beta-D-Glucuronoside => D-Glucuronate. H2O + beta-D-Glucuronoside <=> D-Glucuronate + Alcohol (R01478, EC 3.2.1.31). Catalysed by beta-glucuronidase: unnamed protein product (AO090038000009).
(5) D-Glucuronate => L-Gulonate. L-Gulonate + NADP+ <=> D-Glucuronate + NADPH + H+ (R01481, EC 1.1.1.2). Catalysed by alcohol dehydrogenase (NADP+): unnamed protein product (AO090003000751), unnamed protein product (AO090005001358), unnamed protein product (AO090010000668), unnamed protein product (AO090012000869), unnamed protein product (AO090023000022), unnamed protein product (AO090023000460), unnamed protein product (AO090038000575).
(6) L-Gulonate => L-Gulono-1,4-lactone. L-Gulono-1,4-lactone + H2O <=> L-Gulonate (R02933, EC 3.1.1.17). Catalysed by gluconolactonase: unnamed protein product (AO090124000002), unnamed protein product (AO090701000487), unnamed protein product (AO090701000626).
(7) L-Gulono-1,4-lactone => Ascorbate. Reaction R03184 then R00647 or R10053. No gene is listed for this step.

## Reaction sequence 14
(1) L-Glutamine => Carbamoyl phosphate. 2 ATP + L-Glutamine + HCO3- + H2O <=> 2 ADP + Orthophosphate + L-Glutamate + Carbamoyl phosphate (R00575, EC 6.3.5.5). Catalysed by carbamoyl-phosphate synthase large subunit: unnamed protein product (AO090011000630); carbamoyl-phosphate synthase small subunit: unnamed protein product (AO090701000214); carbamoyl-phosphate synthase / aspartate carbamoyltransferase: unnamed protein product (AO090023000483).
(2) Carbamoyl phosphate => N-Carbamoyl-L-aspartate. Carbamoyl phosphate + L-Aspartate <=> Orthophosphate + N-Carbamoyl-L-aspartate (R01397, EC 2.1.3.2). Catalysed by carbamoyl-phosphate synthase / aspartate carbamoyltransferase: unnamed protein product.

Name of this pathway: Biosynthesis of cofactors - Aspergillus oryzae
KEGG pathway aor01240
Class: Pathway map
